beta-Lactam resistance - Stenotrophomonas sp. SBJS02
KEGG pathway stej01501
Organism: Stenotrophomonas sp. SBJS02 (Prokaryotes > Bacteria > other Gammaproteobacteria > Stenotrophomonas)
Derived from the reference map by orthology, which does not show that the pathway is active here.
Class: Human Diseases > Drug resistance: antimicrobial

Interactions and regulation (reference wiring, genes placed by orthology)
Key: -> activation, -| inhibition, => induced expression, =| repressed expression, --- binding, -+- dissociation, ..> indirect effect, -/- lost interaction, ... state change.
UDPMurNAc(oyl-L-Ala-D-gamma-Glu-L-Lys-D-Ala-D-Ala) -| ampR
ampR =| FQS62_016980 [ampC]
Colistin (INN)/Polymyxin B (INN) -> FQS62_017465 [parS] (indirect effect)
FQS62_017465 [parS] -> FQS62_017460 [parR] (phosphorylation)
nagZ -| FQS62_017870 [blaI] (indirect effect)
FQS62_017870 [blaI] =| blaL2
FQS62_010125 [adeS]/FQS62_012485 [adeS] -> FQS62_010135 [adeA]; FQS62_010140 [adeB] (indirect effect)
FQS62_016980 [ampC] -| beta-Lactam antibiotics
beta-Lactam antibiotics -| FQS62_017950 [mrcA]; mrdA; FQS62_003330 [ftsI]; the complex of smeE group (smeE, FQS62_009270 [acrB], FQS62_014645 [acrB], FQS62_017770 [acrB], FQS62_010140 [adeB]) + smeD group (smeD, FQS62_009265 [acrA], FQS62_014640 [acrA], FQS62_017775 [acrA], FQS62_010135 [adeA]) + emrC group (emrC, smeF, FQS62_006770 [tolC], FQS62_018480 [tolC])
beta-Lactam antibiotics -> FQS62_001665 [ampG] (indirect effect)
beta-Lactam antibiotics -> FQS62_017865 [blaR1]
FQS62_017865 [blaR1] -| FQS62_017870 [blaI]
FQS62_001665 [ampG] -> nagZ (indirect effect)
nagZ -| ampR (indirect effect)
blaL2 -| beta-Lactam antibiotics
blaL1 -| beta-Lactam antibiotics
FQS62_010130 [adeR] -> FQS62_010135 [adeA]; FQS62_010140 [adeB] (indirect effect)

Genes
FQS62_001665: muropeptide MFS transporter [K08218]
nagZ (FQS62_016490): (GenBank) beta-N-acetylhexosaminidase [K01207; EC 3.2.1.52]
ampR (FQS62_017425): (GenBank) LysR family transcriptional regulator AmpR [K17850]
FQS62_016980: beta-lactamase family protein [K01467; EC 3.5.2.6]
FQS62_017865: TonB family protein [K02172]
FQS62_017870: BlaI/MecI/CopY family transcriptional regulator [K02171]
blaL2 (FQS62_017420): (GenBank) L2 family class A beta-lactamase [K17836; EC 3.5.2.6]
FQS62_017465: ATP-binding protein [K18072; EC 2.7.13.3]
FQS62_017460: response regulator transcription factor [K18073]
FQS62_009265: efflux RND transporter periplasmic adaptor subunit [K03585]
FQS62_014640: efflux RND transporter periplasmic adaptor subunit [K03585]
FQS62_017775: efflux RND transporter periplasmic adaptor subunit [K03585]
smeD (FQS62_019145): (GenBank) multidrug efflux RND transporter periplasmic adaptor subunit SmeD [K03585]
FQS62_009270: efflux RND transporter permease subunit [K18138]
FQS62_014645: multidrug efflux RND transporter permease subunit [K18138]
FQS62_017770: efflux RND transporter permease subunit [K18138]
smeE (FQS62_019140): (GenBank) multidrug efflux RND transporter permease subunit SmeE [K18138]
emrC (FQS62_007340): (GenBank) multidrug efflux transporter outer membrane subunit EmrC [K18139]
smeF (FQS62_019135): (GenBank) multidrug efflux RND transporter outer membrane subunit SmeF [K18139]
FQS62_010125: ATP-binding protein [K18143; EC 2.7.13.3]
FQS62_012485: ATP-binding protein [K18143; EC 2.7.13.3]
FQS62_010130: response regulator [K18144]
FQS62_010135: efflux RND transporter periplasmic adaptor subunit [K18145]
FQS62_010140: multidrug efflux RND transporter permease subunit [K18146]
FQS62_006770: TolC family protein [K12340]
FQS62_018480: TolC family outer membrane protein [K12340]
FQS62_017950: penicillin-binding protein 1A [K05366; EC 2.4.99.28, 3.4.16.4]
mrdA (FQS62_019070): (GenBank) penicillin-binding protein 2 [K05515; EC 3.4.16.4]
FQS62_003330: penicillin-binding protein 2 [K03587; EC 3.4.16.4]
blaL1 (FQS62_012615): (GenBank) L1 family subclass B3 metallo-beta-lactamase [K17837; EC 3.5.2.6]

Modules complete in this genome
beta-Lactam resistance, Bla system (M00627)
Multidrug resistance, efflux pump AdeABC (M00649)
